AGORA2 Proteus mirabilis ATCC 29906: Inositol phosphate metabolism
Organism: Proteus mirabilis ATCC 29906
3 reactions and 1 gene.
Reactions are grouped by the subsystem they have in other AGORA2 strains.

reaction | equation | compartment | EC | gene rule | PMID
Myo-Inositol 1-Phosphatase | Water + 1D-myo-inositol 1-phosphate(2-) → myo-inositol + hydrogenphosphate | cytoplasm | 3.1.3.25 | g.2021.peg.3462 | -
Myo-Inositol 3-Phosphatase | Water + 1D-myo-inositol 3-phosphate(2-) → myo-inositol + hydrogenphosphate | cytoplasm | 3.1.3.25 | g.2021.peg.3462 | -
Myo-Inositol 4-Phosphatase | Water + 1D-myo-inositol 4-phosphate(2-) → myo-inositol + hydrogenphosphate | cytoplasm | 3.1.3.25 | g.2021.peg.3462 | -